2104.464 (emmamglass/PATHGENN): Exchange and demand reactions
Organism: Mycoplasmoides pneumoniae
49 reactions.

Boundary reactions, cytosol, leaves the system: Biomass.

Boundary reactions, extracellular, both ways: L-Tyrosine; Folate; L-Isoleucine; L-Leucine; Mg; Ca2+; Uracil; L-Proline; L-Arginine; Pyridoxol; L-Methionine; L-Lysine; L-Tryptophan; HYXN; Co2+; L-Alanine; L-Valine; Phosphate; L-Serine; Na+; L-Glutamate; Nicotinamide; L-Histidine; Thyminose; Cl-; L-Cysteine; Fe2+; K+; L-Threonine; Mn2+; Riboflavin; BIOT; PAN; L-Asparagine; L-Aspartate; L-Glutamine; Glycine; L-Phenylalanine; D-Glucose.

Boundary reactions, cytosol, both ways: CO2; (3E)-2-oxohex-3-enedioate; Lumichrome; Oxalate; Nitrate; Formate; Sulfate; Acetate; Pimelate.